A KEGG organism pathway
Organism: Kosakonia sp. SMBL-WEM22 (Prokaryotes > Bacteria > Enterobacteria > Kosakonia)
Genes are placed on KEGG's reference pathway by orthology. The organism may not use every step.

## Reactions
  Phenylpyruvate <=> L-Phenylalanine. L-Phenylalanine + 2-Oxoglutarate <=> Phenylpyruvate + L-Glutamate (R00694, EC 2.6.1.1, 2.6.1.57, 2.6.1.9). Catalysed by aspartate aminotransferase: HF650_08635; histidinol-phosphate aminotransferase: hisC (HF650_15180); aromatic-amino-acid transaminase: tyrB (HF650_22660).
  D-Phenylalanine => Phenylpyruvate. D-Phenylalanine + H2O + Quinone <=> Phenylpyruvate + Ammonia + Hydroquinone (R01374, EC 1.4.5.1). Catalysed by D-amino-acid dehydrogenase: HF650_13255.
  L-Phenylalanine => N-Acetyl-L-phenylalanine. Acetyl-CoA + L-Phenylalanine <=> CoA + N-Acetyl-L-phenylalanine (R00693, EC 2.3.1.53). Catalysed by L-phenylalanine/L-methionine N-acetyltransferase: yhhY (HF650_22190).
  L-Phenylalanine => 2-Phenylacetamide. L-Phenylalanine + Oxygen <=> 2-Phenylacetamide + CO2 (R00698, EC 1.11.1.21). Catalysed by catalase-peroxidase: katG (HF650_12775).

Name of this pathway: Phenylalanine metabolism - Kosakonia sp. SMBL-WEM22
KEGG pathway kob00360
Class: Metabolism > Amino acid metabolism
